A KEGG organism pathway
Organism: Staphylococcus equorum (Prokaryotes > Bacteria > Bacilli > Staphylococcus)
Genes are placed on KEGG's reference pathway by orthology. The organism may not use every step.
Only part of this genome's gene assignments is listed here. (part 7 of 7)

## Further reactions
  D-Ornithine <=> 5-Amino-2-oxopentanoic acid. D-Ornithine + 2-Oxo acid <=> 5-Amino-2-oxopentanoic acid + D-Amino acid (R02459, EC 2.6.1.21). Catalysed by D-alanine transaminase: SE1039_15720.
  Lactosylceramide <=> Glucosylceramide. Lactosylceramide + H2O <=> Glucosylceramide + D-Galactose (R03355, EC 3.2.1.23). Catalysed by beta-galactosidase: SE1039_25230.
  Glutathione <=> Cys-Gly. Glutathione + H2O <=> Cys-Gly + L-Glutamate (R00494, EC 3.4.19.13). Catalysed by gamma-glutamyltranspeptidase / glutathione hydrolase: SE1039_21980.
  Cys-Gly <=> Glycine + L-Cysteine. Cys-Gly + H2O <=> L-Cysteine + Glycine (R00899, EC 3.4.11.1). Catalysed by leucyl aminopeptidase: SE1039_07030.
  Glutathione <=> (5-L-Glutamyl)-L-amino acid. Glutathione + L-Amino acid <=> Cys-Gly + (5-L-Glutamyl)-L-amino acid (R01262, EC 2.3.2.2). Catalysed by gamma-glutamyltranspeptidase / glutathione hydrolase: SE1039_21980.
  R-S-Glutathione <=> R-S-Cysteinylglycine. R-S-Glutathione + H2O <=> R-S-Cysteinylglycine + L-Glutamate (R03916, EC 2.3.2.2). Catalysed by gamma-glutamyltranspeptidase / glutathione hydrolase: SE1039_21980.
  R-S-Cysteinylglycine <=> S-Substituted L-cysteine. R-S-Cysteinylglycine + H2O <=> S-Substituted L-cysteine + Glycine (R04951, EC 3.4.11.1). Catalysed by leucyl aminopeptidase: SE1039_07030.
  Glutathione disulfide <=> Glutathione. Hydrogen peroxide + 2 Glutathione <=> Glutathione disulfide + 2 H2O (R00274, EC 1.11.1.9). Catalysed by glutathione peroxidase: SE1039_11360.
  (R)-2,3-Dihydroxypropane-1-sulfonate <=> (2R)-3-Sulfolactate. (R)-2,3-Dihydroxypropane-1-sulfonate + 2 NAD+ + H2O <=> (2R)-3-Sulfolactate + 2 NADH + 2 H+ (R09545, EC 1.1.1.308). Catalysed by sulfopropanediol 3-dehydrogenase: SE1039_24510.
  Nitroalkane <=> Nitrite. Ethylnitronate + Oxygen + Reduced FMN <=> Acetaldehyde + Nitrite + FMN + H2O (R00025, EC 1.13.12.16). Catalysed by nitronate monooxygenase: SE1039_06820.
  (R)-Malate <=> Pyruvate. (R)-Malate + NAD+ <=> Pyruvate + CO2 + NADH + H+ (R00215, EC 1.1.1.83). Catalysed by tartrate dehydrogenase/decarboxylase / D-malate dehydrogenase: SE1039_00490.
  4-Hydroxy-2-oxoglutarate <=> Glyoxylate. 4-Hydroxy-2-oxoglutarate <=> Pyruvate + Glyoxylate (R00470, EC 4.1.3.42). Catalysed by 2-dehydro-3-deoxyphosphogluconate aldolase / (4S)-4-hydroxy-2-oxoglutarate aldolase: SE1039_03320.
  L-Asparagine <=> L-Aspartate. L-Asparagine + H2O <=> L-Aspartate + Ammonia (R00485, EC 3.5.1.1). Catalysed by L-asparaginase: SE1039_13180.
  Formamide <=> Ammonia. Formamide + H2O <=> Formate + Ammonia (R00524, EC 3.5.1.49). Catalysed by formamidase: SE1039_01370.
  ITP <=> IMP. ITP + H2O <=> IMP + Diphosphate (R00720, EC 3.6.1.66). Catalysed by XTP/dITP diphosphohydrolase: SE1039_09010.
  ITP <=> IDP. ATP + IDP <=> ADP + ITP (R00722, EC 2.7.4.6). Catalysed by nucleoside-diphosphate kinase: SE1039_13090.
  Ethanol <=> Acetaldehyde. Ethanol + NADP+ <=> Acetaldehyde + NADPH + H+ (R00746, EC 1.1.1.2). Catalysed by alcohol dehydrogenase (NADP+): SE1039_25670.
  Ethanol <=> Acetaldehyde. Ethanol + NAD+ <=> Acetaldehyde + NADH + H+ (R00754, EC 1.1.1.1). Catalysed by S-(hydroxymethyl)glutathione dehydrogenase / alcohol dehydrogenase: SE1039_00350.
  D-Sorbitol <=> D-Fructose. D-Sorbitol + NAD+ <=> D-Fructose + NADH + H+ (R00875, EC 1.1.1.14). Catalysed by L-iditol 2-dehydrogenase: SE1039_24850, SE1039_24870.
  D-Ribose <=> D-Ribose 5-phosphate. ATP + D-Ribose <=> ADP + D-Ribose 5-phosphate (R01051, EC 2.7.1.15). Catalysed by ribokinase: SE1039_18310, SE1039_24690.
  ADP-ribose <=> D-Ribose 5-phosphate. ADP-ribose + H2O <=> AMP + D-Ribose 5-phosphate (R01054, EC 3.6.1.13, 3.6.1.-). Catalysed by ADP-ribose diphosphatase: SE1039_13330.
  Butanoylphosphate <=> Butanoyl-CoA. Butanoyl-CoA + Orthophosphate <=> CoA + Butanoylphosphate (R01174, EC 2.3.1.19). Catalysed by phosphate butyryltransferase: SE1039_13510.
  O-Acetyl-L-homoserine <=> L-Homocysteine. O-Acetyl-L-homoserine + Hydrogen sulfide <=> L-Homocysteine + Acetate (R01287, EC 2.5.1.49). Catalysed by O-acetylhomoserine (thiol)-lyase: SE1039_22920.
  2-Oxosuccinamate <=> Oxaloacetate. 2-Oxosuccinamate + H2O <=> Oxaloacetate + Ammonia (R00348, EC 3.5.1.3). Catalysed by omega-amidase: SE1039_17310.
  Acyl-[acyl-carrier protein] <=> trans-2,3-Dehydroacyl-[acyl-carrier protein]. Acyl-[acyl-carrier protein] + NADP+ <=> trans-2,3-Dehydroacyl-[acyl-carrier protein] + NADPH + H+ (R01404, EC 1.3.1.10). Catalysed by enoyl-[acyl-carrier protein] reductase I: SE1039_07660.
  D-Xylose <=> D-Xylulose (R01432, EC 5.3.1.5). Catalysed by xylose isomerase: SE1039_24390.
  Deoxycytidine <=> dCMP. ATP + Deoxycytidine <=> ADP + dCMP (R01666, EC 2.7.1.74). Catalysed by deoxyadenosine/deoxycytidine kinase: SE1039_03880.
  Butanoylphosphate <=> Butanoic acid. ATP + Butanoic acid <=> ADP + Butanoylphosphate (R01688, EC 2.7.2.7). Catalysed by butyrate kinase: SE1039_13500.
  (R)-S-Lactoylglutathione <=> (R)-Lactate. (R)-S-Lactoylglutathione + H2O <=> Glutathione + (R)-Lactate (R01736, EC 3.1.2.6). Catalysed by hydroxyacylglutathione hydrolase: SE1039_13780, SE1039_24550.
  O-Acetyl-L-homoserine <=> L-Homoserine. Acetyl-CoA + L-Homoserine <=> CoA + O-Acetyl-L-homoserine (R01776, EC 2.3.1.31). Catalysed by homoserine O-acetyltransferase/O-succinyltransferase: SE1039_26700.
  O-Acetyl-L-homoserine <=> L-Homocysteine. O-Acetyl-L-homoserine + Thiosulfate + Thioredoxin + H+ <=> L-Homocysteine + Sulfite + Thioredoxin disulfide + Acetate (R02026). Catalysed by cystathionine gamma-synthase: SE1039_00850; O-acetylhomoserine (thiol)-lyase: SE1039_22920.
  Imidazole-4-acetaldehyde <=> Imidazole-4-acetate. Imidazole-4-acetaldehyde + NAD+ + H2O <=> Imidazole-4-acetate + NADH + H+ (R04065, EC 1.2.1.3). Catalysed by aldehyde dehydrogenase (NAD+): SE1039_18120.
  D-Mannitol 1-phosphate <=> D-Fructose 6-phosphate. D-Mannitol 1-phosphate + NAD+ <=> D-Fructose 6-phosphate + NADH + H+ (R00758, EC 1.1.1.17). Catalysed by mannitol-1-phosphate 5-dehydrogenase: SE1039_18520.
  (S)-Lactaldehyde <=> (S)-Lactate. (S)-Lactaldehyde + NAD+ + H2O <=> (S)-Lactate + NADH + H+ (R01446, EC 1.2.1.22). Catalysed by lactaldehyde dehydrogenase / glycolaldehyde dehydrogenase: SE1039_21760.
  Nicotinamide-beta-riboside <=> Nicotinamide. Nicotinamide-beta-riboside + Orthophosphate <=> Nicotinamide + alpha-D-Ribose 1-phosphate (R02294, EC 2.4.2.1). Catalysed by purine-nucleoside phosphorylase: SE1039_18290.
  Nicotinamide D-ribonucleotide <=> NAD+. ATP + Nicotinamide D-ribonucleotide <=> Diphosphate + NAD+ (R00137, EC 2.7.7.18). Catalysed by nicotinate-nucleotide adenylyltransferase: SE1039_14250.
  Deoxycytidine <=> Deoxyuridine. Deoxycytidine + H2O <=> Deoxyuridine + Ammonia (R02485, EC 3.5.4.5). Catalysed by cytidine deaminase: SE1039_06170, SE1039_14010.
  Deoxyuridine <=> dUMP. ATP + Deoxyuridine <=> ADP + dUMP (R02099, EC 2.7.1.21). Catalysed by thymidine kinase: SE1039_18090.
  Deoxyuridine <=> Uracil. Deoxyuridine + Orthophosphate <=> Uracil + 2-Deoxy-D-ribose 1-phosphate (R02484, EC 2.4.2.2, 2.4.2.1). Catalysed by pyrimidine-nucleoside phosphorylase: SE1039_18270; purine-nucleoside phosphorylase: SE1039_18290.
  (R)-S-Lactoylglutathione <=> Methylglyoxal. (R)-S-Lactoylglutathione <=> Glutathione + Methylglyoxal (R02530, EC 4.4.1.5). Catalysed by lactoylglutathione lyase: SE1039_01580.
  Mannitol <=> D-Mannitol 1-phosphate. Protein N(pi)-phospho-L-histidine + Mannitol <=> Protein histidine + D-Mannitol 1-phosphate (R02704, EC 2.7.1.197). Catalysed by mannitol PTS system EIIA component: SE1039_18510; mannitol PTS system EIICBA or EIICB component: SE1039_18490.
  beta-D-Fructose 6-phosphate <=> alpha-D-Glucose 6-phosphate. alpha-D-Glucose 6-phosphate <=> beta-D-Fructose 6-phosphate (R02740, EC 5.3.1.9). Catalysed by glucose-6-phosphate isomerase: SE1039_07260.
  2-Deoxy-D-ribose 1-phosphate <=> 2-Deoxy-D-ribose 5-phosphate (R02749, EC 5.4.2.7). Catalysed by phosphopentomutase: SE1039_18260.
  2-Deoxy-D-ribose 5-phosphate <=> D-Glyceraldehyde 3-phosphate. 2-Deoxy-D-ribose 5-phosphate <=> D-Glyceraldehyde 3-phosphate + Acetaldehyde (R01066, EC 4.1.2.4). Catalysed by deoxyribose-phosphate aldolase: SE1039_18280.
  2-Deoxy-D-ribose 5-phosphate <=> Deoxyribose. 2-Deoxy-D-ribose 5-phosphate + ADP <=> Deoxyribose + ATP (R02750, EC 2.7.1.15). Catalysed by ribokinase: SE1039_18310, SE1039_24690.
  3-Oxoacyl-[acyl-carrier protein] <=> (3R)-3-Hydroxyacyl-[acyl-carrier protein]. (3R)-3-Hydroxyacyl-[acyl-carrier protein] + NADP+ <=> 3-Oxoacyl-[acyl-carrier protein] + NADPH + H+ (R02767, EC 1.1.1.100). Catalysed by 3-oxoacyl-[acyl-carrier protein] reductase: SE1039_10470, SE1039_10560, SE1039_11000.
  (3R)-3-Hydroxyacyl-[acyl-carrier protein] <=> trans-2,3-Dehydroacyl-[acyl-carrier protein]. (3R)-3-Hydroxyacyl-[acyl-carrier protein] <=> trans-2,3-Dehydroacyl-[acyl-carrier protein] + H2O (R10208, EC 4.2.1.59). Catalysed by 3-hydroxyacyl-[acyl-carrier-protein] dehydratase: SE1039_17890.
  UDP-N-acetylmuramoyl-L-alanine <=> UDP-N-acetylmuramoyl-L-alanyl-D-glutamate. ATP + UDP-N-acetylmuramoyl-L-alanine + D-Glutamate <=> ADP + Orthophosphate + UDP-N-acetylmuramoyl-L-alanyl-D-glutamate (R02783, EC 6.3.2.9). Catalysed by UDP-N-acetylmuramoylalanine--D-glutamate ligase: SE1039_09300.
  UDP-N-acetylmuramoyl-L-alanyl-D-glutamate <=> UDP-N-acetylmuramoyl-L-alanyl-gamma-D-glutamyl-L-lysine. ATP + UDP-N-acetylmuramoyl-L-alanyl-D-glutamate + L-Lysine <=> ADP + Orthophosphate + UDP-N-acetylmuramoyl-L-alanyl-gamma-D-glutamyl-L-lysine (R02786, EC 6.3.2.7). Catalysed by UDP-N-acetylmuramoyl-L-alanyl-D-glutamate-L-lysine ligase: SE1039_07730.
  UDP-N-acetylmuramoyl-L-alanyl-gamma-D-glutamyl-L-lysine <=> UDPMurNAc(oyl-L-Ala-D-gamma-Glu-L-Lys-D-Ala-D-Ala). ATP + UDP-N-acetylmuramoyl-L-alanyl-gamma-D-glutamyl-L-lysine + D-Alanyl-D-alanine <=> ADP + Orthophosphate + UDPMurNAc(oyl-L-Ala-D-gamma-Glu-L-Lys-D-Ala-D-Ala) (R04573, EC 6.3.2.10). Catalysed by UDP-N-acetylmuramoyl-tripeptide--D-alanyl-D-alanine ligase: SE1039_17730.
  UDPMurNAc(oyl-L-Ala-D-gamma-Glu-L-Lys-D-Ala-D-Ala) <=> MurAc(oyl-L-Ala-D-gamma-Glu-L-Lys-D-Ala-D-Ala)-diphospho-undecaprenol. UDPMurNAc(oyl-L-Ala-D-gamma-Glu-L-Lys-D-Ala-D-Ala) + di-trans,poly-cis-Undecaprenyl phosphate <=> UMP + MurAc(oyl-L-Ala-D-gamma-Glu-L-Lys-D-Ala-D-Ala)-diphospho-undecaprenol (R05629, EC 2.7.8.13). Catalysed by phospho-N-acetylmuramoyl-pentapeptide-transferase: SE1039_09290.
  MurAc(oyl-L-Ala-D-gamma-Glu-L-Lys-D-Ala-D-Ala)-diphospho-undecaprenol <=> Undecaprenyl-diphospho-N-acetylmuramoyl-(N-acetylglucosamine)-L-alanyl-gamma-D-glutamyl-L-lysyl-D-alanyl-D-alanine. MurAc(oyl-L-Ala-D-gamma-Glu-L-Lys-D-Ala-D-Ala)-diphospho-undecaprenol + UDP-N-acetyl-alpha-D-glucosamine <=> Undecaprenyl-diphospho-N-acetylmuramoyl-(N-acetylglucosamine)-L-alanyl-gamma-D-glutamyl-L-lysyl-D-alanyl-D-alanine + UDP (R05662, EC 2.4.1.227). Catalysed by UDP-N-acetylglucosamine--N-acetylmuramyl-(pentapeptide) pyrophosphoryl-undecaprenol N-acetylglucosamine transferase: SE1039_12670.
  Undecaprenyl-diphospho-N-acetylmuramoyl-(N-acetylglucosamine)-L-alanyl-gamma-D-glutamyl-L-lysyl-D-alanyl-D-alanine <=> Undecaprenyl-diphospho-N-acetylmuramoyl-(N-acetylglucosamine)-L-alanyl-D-isoglutaminyl-L-lysyl-D-alanyl-D-alanine. ATP + Undecaprenyl-diphospho-N-acetylmuramoyl-(N-acetylglucosamine)-L-alanyl-gamma-D-glutamyl-L-lysyl-D-alanyl-D-alanine + Ammonia <=> ADP + Orthophosphate + Undecaprenyl-diphospho-N-acetylmuramoyl-(N-acetylglucosamine)-L-alanyl-D-isoglutaminyl-L-lysyl-D-alanyl-D-alanine (R05030, EC 6.3.5.13). Catalysed by lipid II isoglutaminyl synthase (glutamine-hydrolysing): SE1039_16790; lipid II isoglutaminyl synthase (glutamine-hydrolysing): SE1039_16800.
  Undecaprenyl-diphospho-N-acetylmuramoyl-(N-acetylglucosamine)-L-alanyl-D-isoglutaminyl-L-lysyl-D-alanyl-D-alanine <=> Undecaprenyl-diphospho-N-acetylmuramoyl-(N-acetylglucosamine)-L-alanyl-D-isoglutaminyl-L-lysyl-(glycyl)-D-alanyl-D-alanine. Glycyl-tRNA(Gly) + Undecaprenyl-diphospho-N-acetylmuramoyl-(N-acetylglucosamine)-L-alanyl-D-isoglutaminyl-L-lysyl-D-alanyl-D-alanine <=> tRNA(Gly) + Undecaprenyl-diphospho-N-acetylmuramoyl-(N-acetylglucosamine)-L-alanyl-D-isoglutaminyl-L-lysyl-(glycyl)-D-alanyl-D-alanine (R08776, EC 2.3.2.16). Catalysed by peptidoglycan pentaglycine glycine transferase (the first glycine): SE1039_19250.
  Undecaprenyl-diphospho-N-acetylmuramoyl-(N-acetylglucosamine)-L-alanyl-D-isoglutaminyl-L-lysyl-(glycyl)-D-alanyl-D-alanine <=> Undecaprenyl-diphospho-N-acetylmuramoyl-(N-acetylglucosamine)-L-alanyl-D-isoglutaminyl-L-lysyl-(glycyl)3-D-alanyl-D-alanine. 2 Glycyl-tRNA(Gly) + Undecaprenyl-diphospho-N-acetylmuramoyl-(N-acetylglucosamine)-L-alanyl-D-isoglutaminyl-L-lysyl-(glycyl)-D-alanyl-D-alanine <=> 2 tRNA(Gly) + Undecaprenyl-diphospho-N-acetylmuramoyl-(N-acetylglucosamine)-L-alanyl-D-isoglutaminyl-L-lysyl-(glycyl)3-D-alanyl-D-alanine (R08777, EC 2.3.2.17). Catalysed by peptidoglycan pentaglycine glycine transferase (the second and third glycine): SE1039_12200.
  Undecaprenyl-diphospho-N-acetylmuramoyl-(N-acetylglucosamine)-L-alanyl-D-isoglutaminyl-L-lysyl-(glycyl)3-D-alanyl-D-alanine <=> Undecaprenyl-diphospho-N-acetylmuramoyl-(N-acetylglucosamine)-L-alanyl-D-isoglutaminyl-L-lysyl-(glycyl)5-D-alanyl-D-alanine. 2 Glycyl-tRNA(Gly) + Undecaprenyl-diphospho-N-acetylmuramoyl-(N-acetylglucosamine)-L-alanyl-D-isoglutaminyl-L-lysyl-(glycyl)3-D-alanyl-D-alanine <=> 2 tRNA(Gly) + Undecaprenyl-diphospho-N-acetylmuramoyl-(N-acetylglucosamine)-L-alanyl-D-isoglutaminyl-L-lysyl-(glycyl)5-D-alanyl-D-alanine (R08778, EC 2.3.2.18). Catalysed by peptidoglycan pentaglycine glycine transferase (the fourth and fifth glycine): SE1039_12210.
  XTP <=> Xanthosine 5'-phosphate. XTP + H2O <=> Xanthosine 5'-phosphate + Diphosphate (R02720, EC 3.6.1.66). Catalysed by XTP/dITP diphosphohydrolase: SE1039_09010.
  Pantetheine <=> Pantetheine 4'-phosphate. ATP + Pantetheine <=> ADP + Pantetheine 4'-phosphate (R02971, EC 2.7.1.33). Catalysed by type II pantothenate kinase: SE1039_18200.
  3-Mercaptolactate <=> Mercaptopyruvate. 3-Mercaptolactate + NAD+ <=> Mercaptopyruvate + NADH + H+ (R03104, EC 1.1.1.27). Catalysed by L-lactate dehydrogenase: SE1039_15840, SE1039_22990.
  UDP-N-acetylmuramoyl-L-alanine <=> UDP-N-acetylmuramate. ATP + UDP-N-acetylmuramate + L-Alanine <=> ADP + Orthophosphate + UDP-N-acetylmuramoyl-L-alanine (R03193, EC 6.3.2.8). Catalysed by UDP-N-acetylmuramate--alanine ligase: SE1039_15620.
  O-Acetyl-L-homoserine <=> L-Cystathionine. O-Acetyl-L-homoserine + L-Cysteine <=> L-Cystathionine + Acetate (R03217, EC 2.5.1.48). Catalysed by cystathionine gamma-synthase: SE1039_00850.
  4-Trimethylammoniobutanal <=> 4-Trimethylammoniobutanoate. 4-Trimethylammoniobutanal + NAD+ + H2O <=> 4-Trimethylammoniobutanoate + NADH + H+ (R03283, EC 1.2.1.3). Catalysed by aldehyde dehydrogenase (NAD+): SE1039_18120.
  2',3'-Cyclic AMP <=> 3'-AMP. 2',3'-Cyclic AMP + H2O <=> 3'-AMP (R03537, EC 3.1.4.16). Catalysed by 2',3'-cyclic-nucleotide 2'-phosphodiesterase / 3'-nucleotidase: SE1039_07790; 2',3'-cyclic-nucleotide 2'-phosphodiesterase: SE1039_11080.
  3'-AMP <=> Adenosine. 3'-AMP + H2O <=> Adenosine + Orthophosphate (R01562, EC 3.1.3.6). Catalysed by 2',3'-cyclic-nucleotide 2'-phosphodiesterase / 3'-nucleotidase: SE1039_07790.
  2',3'-Cyclic UMP <=> 3'-UMP. 2',3'-Cyclic UMP + H2O <=> 3'-UMP (R03538, EC 3.1.4.16). Catalysed by 2',3'-cyclic-nucleotide 2'-phosphodiesterase / 3'-nucleotidase: SE1039_07790; 2',3'-cyclic-nucleotide 2'-phosphodiesterase: SE1039_11080.
  3'-UMP <=> Uridine. 3'-UMP + H2O <=> Uridine + Orthophosphate (R01877, EC 3.1.3.6). Catalysed by 2',3'-cyclic-nucleotide 2'-phosphodiesterase / 3'-nucleotidase: SE1039_07790.
  Carbamate <=> Carbamoyl phosphate. ATP + Carbamate <=> ADP + Carbamoyl phosphate (R01395, EC 6.3.5.5). Catalysed by carbamoyl-phosphate synthase large subunit: SE1039_09500; carbamoyl-phosphate synthase small subunit: SE1039_09490.
  D-Allose 6-phosphate <=> D-Allulose 6-phosphate (R09030, EC 5.3.1.6). Catalysed by ribose 5-phosphate isomerase B: SE1039_20460.
  L-Selenocysteine <=> L-Alanine + Hydrogen selenide. L-Selenocysteine + Reduced acceptor <=> Hydrogen selenide + L-Alanine + Acceptor (R03599, EC 4.4.1.16). Catalysed by cysteine desulfurase / selenocysteine lyase: SE1039_06770.
  Selenophosphoric acid <=> L-Selenocysteinyl-tRNA(Sec). L-Seryl-tRNA(Sec) + Selenophosphoric acid <=> L-Selenocysteinyl-tRNA(Sec) + Orthophosphate (R08219, EC 2.9.1.1). Catalysed by L-seryl-tRNA(Ser) seleniumtransferase: SE1039_24460.
  Glutaminyl-tRNA <=> L-Glutamyl-tRNA(Gln). Glutaminyl-tRNA + L-Glutamate + Orthophosphate + ADP <=> L-Glutamyl-tRNA(Gln) + L-Glutamine + ATP + H2O (R03905, EC 6.3.5.7). Catalysed by aspartyl-tRNA(Asn)/glutamyl-tRNA(Gln) amidotransferase subunit A: SE1039_16880; aspartyl-tRNA(Asn)/glutamyl-tRNA(Gln) amidotransferase subunit B: SE1039_16870; aspartyl-tRNA(Asn)/glutamyl-tRNA(Gln) amidotransferase subunit C: SE1039_16890.
  L-Glutamyl-tRNA(Gln) <=> L-Glutamate. ATP + L-Glutamate + tRNA(Gln) <=> AMP + Diphosphate + L-Glutamyl-tRNA(Gln) (R03651, EC 6.1.1.24). Catalysed by nondiscriminating glutamyl-tRNA synthetase: SE1039_02840.
  2',3'-Cyclic CMP <=> 3'-CMP. 2',3'-Cyclic CMP + H2O <=> 3'-CMP (R03929, EC 3.1.4.16). Catalysed by 2',3'-cyclic-nucleotide 2'-phosphodiesterase / 3'-nucleotidase: SE1039_07790; 2',3'-cyclic-nucleotide 2'-phosphodiesterase: SE1039_11080.
  3'-CMP <=> Cytidine. 3'-CMP + H2O <=> Cytidine + Orthophosphate (R02370, EC 3.1.3.6). Catalysed by 2',3'-cyclic-nucleotide 2'-phosphodiesterase / 3'-nucleotidase: SE1039_07790.
  Cortolone <=> Tetrahydrocortisone. Cortolone + NAD+ <=> Tetrahydrocortisone + NADH + H+ (R04831, EC 1.1.1.53). Catalysed by 3alpha(or 20beta)-hydroxysteroid dehydrogenase: SE1039_01100.
  Cortol <=> Urocortisol. Cortol + NAD+ <=> Urocortisol + NADH + H+ (R04834, EC 1.1.1.53). Catalysed by 3alpha(or 20beta)-hydroxysteroid dehydrogenase: SE1039_01100.
  Pregnanediol <=> Pregnanolone. Pregnanediol + NAD+ <=> Pregnanolone + NADH + H+ (R04847, EC 1.1.1.53). Catalysed by 3alpha(or 20beta)-hydroxysteroid dehydrogenase: SE1039_01100.
  5-Hydroxyindoleacetaldehyde <=> 5-Hydroxyindoleacetate. 5-Hydroxyindoleacetaldehyde + NAD+ + H2O <=> 5-Hydroxyindoleacetate + H+ + NADH (R04903, EC 1.2.1.3). Catalysed by aldehyde dehydrogenase (NAD+): SE1039_18120.
  L-Selenocysteine <=> L-Selenocystathionine. O-Phosphorylhomoserine + L-Selenocysteine <=> L-Selenocystathionine + Orthophosphate (R04944, EC 2.5.1.48). Catalysed by cystathionine gamma-synthase: SE1039_00850.
  L-Selenocystathionine <=> Selenohomocysteine. L-Selenocystathionine + H2O <=> Selenohomocysteine + Ammonia + Pyruvate (R04941, EC 4.4.1.13). Catalysed by cysteine-S-conjugate beta-lyase: SE1039_00840.
  Selenohomocysteine <=> L-Selenomethionine. Selenohomocysteine + 5-Methyltetrahydropteroyltri-L-glutamate <=> L-Selenomethionine + Tetrahydropteroyltri-L-glutamate (R09365, EC 2.1.1.13, 2.1.1.14). Catalysed by 5-methyltetrahydropteroyltriglutamate--homocysteine methyltransferase: SE1039_00820; methionine synthase / methylenetetrahydrofolate reductase (NADH): SE1039_00830.
  L-Selenomethionine <=> Selenomethionyl-tRNA(Met). ATP + L-Selenomethionine + tRNA(Met) <=> AMP + Diphosphate + Selenomethionyl-tRNA(Met) (R04773, EC 6.1.1.10). Catalysed by methionyl-tRNA synthetase: SE1039_02460.
  L-Selenocysteine <=> L-Selenocystathionine. O-Succinyl-L-homoserine + L-Selenocysteine <=> L-Selenocystathionine + Succinate (R04946, EC 2.5.1.48). Catalysed by cystathionine gamma-synthase: SE1039_00850.
  D-Urobilinogen <=> Bilirubin beta-diglucuronide. Bilirubin beta-diglucuronide + 2 H2O + 3 Reduced acceptor <=> D-Urobilinogen + 2 D-Glucuronate + 3 Acceptor (R04979, EC 3.2.1.31). Catalysed by beta-glucuronidase: SE1039_21530.
  2',3'-Cyclic GMP <=> Guanosine 3'-phosphate. 2',3'-Cyclic GMP + H2O <=> Guanosine 3'-phosphate (R05135, EC 3.1.4.16). Catalysed by 2',3'-cyclic-nucleotide 2'-phosphodiesterase / 3'-nucleotidase: SE1039_07790; 2',3'-cyclic-nucleotide 2'-phosphodiesterase: SE1039_11080.
  Guanosine 3'-phosphate <=> Guanosine. Guanosine 3'-phosphate + H2O <=> Guanosine + Orthophosphate (R02148, EC 3.1.3.6). Catalysed by 2',3'-cyclic-nucleotide 2'-phosphodiesterase / 3'-nucleotidase: SE1039_07790.
  trans-3-Chloroacrylic acid <=> trans-3-Chloroallyl aldehyde. trans-3-Chloroallyl aldehyde + H2O <=> trans-3-Chloroacrylic acid + 2 H+ (R05237, EC 1.2.1.3). Catalysed by aldehyde dehydrogenase (NAD+): SE1039_18120.
  trans-3-Chloroallyl aldehyde <=> trans-3-Chloro-2-propene-1-ol. trans-3-Chloro-2-propene-1-ol + NAD+ <=> trans-3-Chloroallyl aldehyde + NADH + H+ (R05233, EC 1.1.1.1). Catalysed by S-(hydroxymethyl)glutathione dehydrogenase / alcohol dehydrogenase: SE1039_00350.
  cis-3-Chloroacrylic acid <=> cis-3-Chloroallyl aldehyde. cis-3-Chloroallyl aldehyde + H2O <=> cis-3-Chloroacrylic acid + 2 H+ (R05238, EC 1.2.1.3). Catalysed by aldehyde dehydrogenase (NAD+): SE1039_18120.
  cis-3-Chloroallyl aldehyde <=> cis-3-Chloro-2-propene-1-ol. cis-3-Chloro-2-propene-1-ol + NAD+ <=> cis-3-Chloroallyl aldehyde + NADH + H+ (R05234, EC 1.1.1.1). Catalysed by S-(hydroxymethyl)glutathione dehydrogenase / alcohol dehydrogenase: SE1039_00350.
  Chloroacetic acid <=> Chloroacetaldehyde. Chloroacetaldehyde + NAD+ + H2O <=> Chloroacetic acid + NADH + H+ (R05286, EC 1.2.1.3). Catalysed by aldehyde dehydrogenase (NAD+): SE1039_18120.
  Chloroacetic acid <=> Glycolate. Chloroacetic acid + H2O <=> Glycolate + Hydrochloric acid (R05287, EC 3.8.1.2). Catalysed by 2-haloacid dehalogenase: SE1039_21920.
  4-Chlorocatechol <=> 5-Chloro-2-hydroxymuconic semialdehyde. 4-Chlorocatechol + Oxygen <=> 5-Chloro-2-hydroxymuconic semialdehyde (R05406, EC 1.13.11.2). Catalysed by catechol 2,3-dioxygenase: SE1039_09410, SE1039_21820.
  (R,R)-Tartaric acid <=> 2-Hydroxy-3-oxosuccinate. (R,R)-Tartaric acid + NAD+ <=> 2-Hydroxy-3-oxosuccinate + NADH + H+ (R06180, EC 1.1.1.93). Catalysed by tartrate dehydrogenase/decarboxylase / D-malate dehydrogenase: SE1039_00490.
  (R)-Lipoate <=> Lipoyl-AMP. ATP + (R)-Lipoate <=> Diphosphate + Lipoyl-AMP (R07770, EC 6.3.1.20). Catalysed by lipoate---protein ligase: SE1039_07820, SE1039_23880.
  Linamarin <=> Acetone cyanohydrin. Linamarin + H2O <=> Acetone cyanohydrin + beta-D-Glucose (R10040, EC 3.2.1.21). Catalysed by beta-glucosidase: SE1039_11210.
  (S)-2-Aminobutanoate <=> 2-Oxobutanoate. (S)-2-Aminobutanoate + 2-Oxoglutarate <=> 2-Oxobutanoate + L-Glutamate (R10991, EC 2.6.1.42). Catalysed by branched-chain amino acid aminotransferase: SE1039_03530.
  (R)-Lipoate <=> Enzyme N6-(lipoyl)lysine. ATP + (R)-Lipoate + [Lipoyl-carrier protein]-L-lysine <=> Protein N6-(lipoyl)lysine + AMP + Diphosphate (R11143, EC 6.3.1.20). Catalysed by lipoate---protein ligase: SE1039_07820, SE1039_23880.
  Acyl-[acyl-carrier protein] <=> Acyl phosphate. Acyl-[acyl-carrier protein] + Orthophosphate <=> Acyl phosphate + Acyl-carrier protein (R12240, EC 2.3.1.274). Catalysed by phosphate acyltransferase: SE1039_10450.
  (R)-Lipoate <=> Lipoylprotein. ATP + (R)-Lipoate + Glycine cleavage system H <=> Lipoylprotein + AMP + Diphosphate (R12433, EC 6.3.1.20). Catalysed by lipoate---protein ligase: SE1039_07820, SE1039_23880.
  Dihydrolipoate <=> Dihydrolipoyl-AMP. ATP + Dihydrolipoate <=> Dihydrolipoyl-AMP + Diphosphate (R12434). Catalysed by lipoate---protein ligase: SE1039_07820, SE1039_23880.
  Daidzin <=> Daidzein. Daidzin + H2O <=> Daidzein + beta-D-Glucose (R13051, EC 3.2.1.21). Catalysed by beta-glucosidase: SE1039_11210.
  Acyl-[acyl-carrier protein] + Malonyl-[acyl-carrier protein] <=> 3-Oxoacyl-[acyl-carrier protein] + CO2 + Acyl-carrier protein (R02768, EC 2.3.1.179). Catalysed by 3-oxoacyl-[acyl-carrier-protein] synthase II: SE1039_07430.

## Other genes on the map
  SE1039_17950: F0F1 ATP synthase subunit alpha [K02111; EC 7.1.2.2, 7.2.2.1]
  SE1039_17930: F0F1 ATP synthase subunit beta [K02112; EC 7.1.2.2, 7.2.2.1]
  SE1039_23270: glucosamine-6-phosphate deaminase [K02564; EC 3.5.99.6]
  SE1039_06990: NADH dehydrogenase [K03885; EC 1.6.5.9]
  SE1039_07020: NADH dehydrogenase [K03885; EC 1.6.5.9]
  SE1039_16640: glycosyltransferase [K04478; EC 2.4.99.28]
  SE1039_12920: transglycosylase [K05366; EC 2.4.99.28, 3.4.16.4]
  SE1039_04710: D-alanyl-D-alanine carboxypeptidase [K07258; EC 3.4.16.4]
  SE1039_16940: D-alanyl-D-alanine carboxypeptidase [K07260; EC 3.4.17.14]
  SE1039_22550: N-succinyldiaminopimelate aminotransferase [K08969; EC 2.6.1.117]
  SE1039_15530: transglycosylase [K12551; EC 2.4.99.28]
  SE1039_09280: penicillin-binding protein 1 [K12552; EC 3.4.-.-]
  SE1039_13850: penicillin-binding protein 3 [K12553; EC 3.4.-.-]

The pathway described above: Metabolic pathways - Staphylococcus equorum
KEGG pathway seqo01100

## Modules complete in this genome
  Valine/isoleucine biosynthesis, pyruvate => valine / 2-oxobutanoate => isoleucine (M00019)
  Cysteine biosynthesis, serine => cysteine (M00021)
  Shikimate pathway, phosphoenolpyruvate + erythrose-4P => chorismate (M00022)
  Tryptophan biosynthesis, chorismate => tryptophan (M00023)
  Riboflavin biosynthesis, plants and bacteria, GTP => riboflavin/FMN/FAD (M00125)
  Tetrahydrofolate biosynthesis, GTP => THF (M00126)
  C10-C20 isoprenoid biosynthesis, bacteria (M00364)
  De novo purine biosynthesis, PRPP + glutamine => IMP (M00048)
  Adenine ribonucleotide biosynthesis, IMP => ADP,ATP (M00049)
  Guanine ribonucleotide biosynthesis, IMP => GDP,GTP (M00050)
  Pyrimidine ribonucleotide biosynthesis, UMP => UDP/UTP,CDP/CTP (M00052)
  Deoxyribonucleotide biosynthesis, ADP/GDP/CDP/UDP => dATP/dGTP/dCTP/dUTP (M00053)
  beta-Oxidation, acyl-CoA synthesis (M00086)
  C1-unit interconversion, prokaryotes (M00140)
  Formaldehyde assimilation, ribulose monophosphate pathway (M00345)
  Histidine degradation, histidine => N-formiminoglutamate => glutamate (M00045)
  Citrate cycle, first carbon oxidation, oxaloacetate => 2-oxoglutarate (M00010)
  Citrate cycle, second carbon oxidation, 2-oxoglutarate => oxaloacetate (M00011)
  Glycolysis, core module involving three-carbon compounds (M00002)
  Gluconeogenesis, oxaloacetate => fructose-6P (M00003)
  Pentose phosphate pathway (Pentose phosphate cycle) (M00004)
  PRPP biosynthesis, ribose-5P => PRPP (M00005)
  Pentose phosphate pathway, oxidative phase, glucose-6P => ribulose-5P (M00006)
  Glycolysis (Embden-Meyerhof pathway), glucose => pyruvate (M00001)
  Menaquinone biosynthesis, chorismate (+ polyprenyl-PP) => menaquinol (M00116)
  Pentose phosphate pathway, non-oxidative phase, fructose-6P => ribose-5P (M00007)
  Citrate cycle (TCA cycle, Krebs cycle) (M00009)
  Methionine biosynthesis, aspartate => homoserine => methionine (M00017)
  Threonine biosynthesis, aspartate => homoserine => threonine (M00018)
  Coenzyme A biosynthesis, pantothenate => CoA (M00120)
  Assimilatory sulfate reduction, sulfate => H2S (M00176)
  UDP-Glc biosynthesis, Glc => UDP-Glc (M00549)
  Betaine biosynthesis, choline => betaine (M00555)
  Glycine cleavage system (M00621)
  Galactose degradation, Leloir pathway, galactose => alpha-D-glucose-1P (M00632)
  Cytochrome aa3-600 menaquinol oxidase (M00416)
  UDP-Gal biosynthesis, Gal => UDP-Gal (M00554)
  Isoleucine biosynthesis, threonine => 2-oxobutanoate => isoleucine (M00570)
  F-type ATPase, prokaryotes and chloroplasts (M00157)
  Phosphate acetyltransferase-acetate kinase pathway, acetyl-CoA => acetate (M00579)
  Pentose phosphate pathway, archaea, fructose-6P => ribose-5P (M00580)
  Leucine biosynthesis, 2-oxoisovalerate => 2-oxoisocaproate (M00432)
  Fatty acid biosynthesis, elongation (M00083)
  Pyruvate oxidation, pyruvate => acetyl-CoA (M00307)
  Arginine biosynthesis, ornithine => arginine (M00844)
  Siroheme biosynthesis, glutamyl-tRNA => siroheme (M00846)
  Staphyloferrin B biosynthesis, L-serine => staphyloferrin B (M00875)
  Staphyloferrin A biosynthesis, L-ornithine => staphyloferrin A (M00876)
  Lipoic acid biosynthesis, animals and bacteria, octanoyl-ACP => dihydrolipoyl-H => dihydrolipoyl-E2 (M00883)
  Molybdenum cofactor biosynthesis, GTP => molybdenum cofactor (M00880)
  Proline degradation, proline => glutamate (M00970)
  Proline metabolism (M00972)
  Heme biosynthesis, bacteria, glutamyl-tRNA => coproporphyrin III => heme (M00926)
  UDP-GlcNAc biosynthesis, prokaryotes, Fru-6P => UDP-GlcNAc (M00909)
  Pyridoxal phosphate biosynthesis, R5P + glyceraldehyde-3P + glutamine => pyridoxal-P (M00916)
  Thiamine salvage pathway, HMP/HET => TMP (M00899)
  UDP-MurNAc biosynthesis, Fru-6P => UDP-MurNAc (M00995)
  PreQ1 biosynthesis, GTP => 7-Aminomethyl-7-deazaguanine (M00988)
  Staphyloxanthin biosynthesis, bacteria, farnesyl-PP => staphyloxanthin (M01038)

## Related pathways
  Glycolysis / Gluconeogenesis; Citrate cycle (TCA cycle); Pentose phosphate pathway; Pentose and glucuronate interconversions; Fructose and mannose metabolism; Galactose metabolism; Ascorbate and aldarate metabolism; Fatty acid biosynthesis; Fatty acid degradation; Mycolic acid biosynthesis; Steroid biosynthesis; Ubiquinone and other terpenoid-quinone biosynthesis; Oxidative phosphorylation; Arginine biosynthesis; Purine metabolism; Pyrimidine metabolism; Alanine, aspartate and glutamate metabolism; Glycine, serine and threonine metabolism; Monobactam biosynthesis; Cysteine and methionine metabolism; Valine, leucine and isoleucine degradation; Valine, leucine and isoleucine biosynthesis; Lysine biosynthesis; Lysine degradation; Arginine and proline metabolism; Histidine metabolism; Tyrosine metabolism; Phenylalanine metabolism; Chlorocyclohexane and chlorobenzene degradation; Benzoate degradation; Tryptophan metabolism; Phenylalanine, tyrosine and tryptophan biosynthesis; Novobiocin biosynthesis; beta-Alanine metabolism; Taurine and hypotaurine metabolism; Selenocompound metabolism; Cyanoamino acid metabolism; D-Amino acid metabolism; Glutathione metabolism; Starch and sucrose metabolism; Other glycan degradation; Amino sugar and nucleotide sugar metabolism; Streptomycin biosynthesis; O-Antigen nucleotide sugar biosynthesis; O-Antigen repeat unit biosynthesis; Exopolysaccharide biosynthesis; Peptidoglycan biosynthesis; Teichoic acid biosynthesis; Glycerolipid metabolism; Inositol phosphate metabolism; Glycerophospholipid metabolism; alpha-Linolenic acid metabolism; Pyruvate metabolism; Xylene degradation; Chloroalkane and chloroalkene degradation; Naphthalene degradation; Aminobenzoate degradation; Glyoxylate and dicarboxylate metabolism; Propanoate metabolism; Styrene degradation; Butanoate metabolism; C5-Branched dibasic acid metabolism; One carbon pool by folate; Methane metabolism; Carbon fixation by Calvin cycle; Other carbon fixation pathways; Thiamine metabolism; Riboflavin metabolism; Vitamin B6 metabolism; Nicotinate and nicotinamide metabolism; Pantothenate and CoA biosynthesis; Biotin metabolism; Lipoic acid metabolism; Folate biosynthesis; Porphyrin metabolism; Terpenoid backbone biosynthesis; Carotenoid biosynthesis; Pinene, camphor and geraniol degradation; Sesquiterpenoid and triterpenoid biosynthesis; Nitrogen metabolism; Sulfur metabolism; Degradation of flavonoids; Biosynthesis of various other secondary metabolites; Biosynthesis of various antibiotics; Biosynthesis of various plant secondary metabolites
